Cardiolipin Biosynthesis CL(14:0/22:5(7Z,10Z,13Z,16Z,19Z)/18:1(9Z)/16:1(9Z)) (SMP0661712)

Organism: Rattus norvegicus
Category: Metabolite Pathway / Metabolic
Propagated by homology from SMP0221194

Description
Cardiolipin (CL) is an important component of the inner mitochondrial membrane where it constitutes about 20% of the total lipid composition. It is essential for the optimal function of numerous enzymes that are involved in mitochondrial energy metabolism (Wikipedia). Cardiolipin biosynthesis occurs mainly in the mitochondria, but there also exists an alternative synthesis route for CDP-diacylglycerol that takes place in the endoplasmic reticulum. This second route may supplement this pathway. All membrane-localized enzymes are coloured dark green in the image. First, dihydroxyacetone phosphate (or glycerone phosphate) from glycolysis is used by the cytosolic enzyme glycerol-3-phosphate dehydrogenase [NAD(+)] to synthesize sn-glycerol 3-phosphate. Second, the mitochondrial outer membrane enzyme glycerol-3-phosphate acyltransferase esterifies an acyl-group to the sn-1 position of sn-glycerol 3-phosphate to form 1-acyl-sn-glycerol 3-phosphate (lysophosphatidic acid or LPA). Third, the enzyme 1-acyl-sn-glycerol-3-phosphate acyltransferase converts LPA into phosphatidic acid (PA or 1,2-diacyl-sn-glycerol 3-phosphate) by esterifying an acyl-group to the sn-2 position of the glycerol backbone. PA is then transferred to the inner mitochondrial membrane to continue cardiolipin synthesis. Fourth, magnesium-dependent phosphatidate cytidylyltransferase catalyzes the conversion of PA into CDP-diacylglycerol. Fifth, CDP-diacylglycerol--glycerol-3-phosphate 3-phosphatidyltransferase synthesizes phosphatidylglycerophosphate (PGP). Sixth, phosphatidylglycerophosphatase and protein-tyrosine phosphatase dephosphorylates PGP to form phosphatidylglycerol (PG). Last, cardiolipin synthase catalyzes the synthesis of cardiolipin by transferring a phosphatidyl group from a second CDP-diacylglycerol to PG. It requires a divalent metal cation cofactor.

References
PMID 15057822, PMID 22673903, PMID 15489334, PMID 15632090